output (mishakula-group/BioEMMA_article): alkane biosynthesis I
Organism: an organism or community that the file does not name
4 reactions and 1 gene.

- ATP + ACP + Myristic acid -> PPi + H+ + AMP + Myristoyl-ACP in the cytosol. myristate-[acyl-carrier-protein] ligase (EC 6.2.1.20), encoded by BJKHBEAE_00887.
- ATP + ACP + ddca -> PPi + H+ + AMP + Dodecanoyl-ACP in the cytosol. laurate-[acyl-carrier-protein] ligase (EC 6.2.1.20), encoded by BJKHBEAE_00887.
- ATP + ACP + Decanoate -> PPi + H+ + AMP + Decanoyl-ACP in the cytosol. acyl-[acyl-carrier-protein] synthetase  (n-C10:0) (EC 6.2.1.20), encoded by BJKHBEAE_00887.
- ATP + ACP + octanoate -> PPi + H+ + AMP + Octanoyl-ACP in the cytosol. acyl-[acyl-carrier-protein] synthetase  (n-C8:0) (EC 6.2.1.20), encoded by BJKHBEAE_00887.